One subsystem of KG10 (YunliEricHsieh/IMIC), a genome-scale metabolic model of an organism or community that the file does not name: 55 reactions and 54 genes.
The model file names no subsystems; reactions are grouped by the subsystem or pathway that their identifiers have in BiGG, VMH, KEGG or MetaCyc, so a group may be only a fragment of its pathway.

reaction | equation | compartment | EC | gene rule | PMID
Transport of dicarboxylates, extracellular | H+ [extracellular space] + Fumarate [extracellular space] <=> H+ [cytosol] + Fumarate [cytosol] | several | 2.A.56.-.- | gene-HLX51_03630 | -
phosphate transport in/out via three Na+ symporter | Phosphate [extracellular space] + 3 Na+ [extracellular space] => Phosphate [cytosol] + 3 Na+ [cytosol] | several | 2.A.58.-.- | gene-HLX51_08695 | -
sulfate transport in via proton symport | Sulfate [extracellular space] + H+ [extracellular space] <=> Sulfate [cytosol] + H+ [cytosol] | several | 2.A.53.-.- | gene-HLX51_08485 and gene-HLX51_03785 | -
Methane Transport | Methane [extracellular space] <=> Methane [cytosol] | several | - | - | -
L-methionine R-oxide transport via ABC system | H2O [cytosol] + ATP [cytosol] + L-methionine R-oxide [extracellular space] => ADP [cytosol] + Phosphate [cytosol] + H+ [cytosol] + L-methionine R-oxide [cytosol] | several | - | gene-HLX51_09350 and gene-HLX51_14725 and gene-HLX51_14720 and gene-HLX51_09355 and gene-HLX51_14715 | -
Lead (Pb+2) ABC transporter | H2O [cytosol] + ATP [cytosol] + Pb [cytosol] => ADP [cytosol] + Phosphate [cytosol] + H+ [cytosol] + Pb [extracellular space] | several | - | gene-HLX51_05100 and gene-HLX51_12740 and gene-HLX51_04820 and gene-HLX51_13330 and gene-HLX51_08935 | -
arsenobetaine transport in via proton symport | H+ [extracellular space] + ARSENOBETAINE [extracellular space] <=> H+ [cytosol] + ARSENOBETAINE [cytosol] | several | - | gene-HLX51_09125 and gene-HLX51_06800 and gene-HLX51_02775 | -
oligopeptide-transporting ATPase | H2O [cytosol] + ATP [cytosol] + L-alanylglycine [extracellular space] => ADP [cytosol] + Phosphate [cytosol] + H+ [cytosol] + L-alanylglycine [cytosol] | several | 3.6.3.23 | gene-HLX51_08565 | -
Dipeptide transport via ABC system (ala-thr) | H2O [cytosol] + ATP [cytosol] + ala-L-Thr-L [extracellular space] => ADP [cytosol] + Phosphate [cytosol] + H+ [cytosol] + ala-L-Thr-L [cytosol] | several | 3.A.1.5.- | gene-HLX51_08565 | -
Dipeptide transport via ABC system (ala-glu) | H2O [cytosol] + ATP [cytosol] + ala-L-glu-L [extracellular space] => ADP [cytosol] + Phosphate [cytosol] + H+ [cytosol] + ala-L-glu-L [cytosol] | several | 3.A.1.5.- | gene-HLX51_08565 | -
Na+/glutamate symport | L-Glutamate [extracellular space] + Na+ [extracellular space] <=> L-Glutamate [cytosol] + Na+ [cytosol] | several | - | gene-HLX51_09885 | -
Copper transport via ABC system | H2O [cytosol] + ATP [cytosol] + Cu2+ [extracellular space] => ADP [cytosol] + Phosphate [cytosol] + Cu2+ [cytosol] + H+ [cytosol] | several | - | gene-HLX51_05100 and gene-HLX51_12740 and gene-HLX51_04820 and gene-HLX51_13330 and gene-HLX51_08935 | -
transport of (r)-3-hydroxybutanoate [extraorganism-cytosol](passive) | (R)-3-Hydroxybutanoate [extracellular space] <=> (R)-3-Hydroxybutanoate [cytosol] | several | - | gene-HLX51_03190 and gene-HLX51_14910 | -
hexanesulfonate transport via ABC system | H2O [cytosol] + ATP [cytosol] + hexanesulfonate [extracellular space] => ADP [cytosol] + Phosphate [cytosol] + H+ [cytosol] + hexanesulfonate [cytosol] | several | - | gene-HLX51_07600 and gene-HLX51_07605 | -
oligopeptide-transporting ATPase | H2O [cytosol] + ATP [cytosol] + Gly-Met [extracellular space] => ADP [cytosol] + Phosphate [cytosol] + H+ [cytosol] + Gly-Met [cytosol] | several | 3.6.3.23 | gene-HLX51_08565 | -
oligopeptide-transporting ATPase | H2O [cytosol] + ATP [cytosol] + ala-L-asp-L [extracellular space] => ADP [cytosol] + Phosphate [cytosol] + H+ [cytosol] + ala-L-asp-L [cytosol] | several | 3.6.3.23 | gene-HLX51_08565 | -
ATP phosphohydrolase (taurine-importing) | H2O [cytosol] + ATP [cytosol] + Taurine [extracellular space] => ADP [cytosol] + Phosphate [cytosol] + H+ [cytosol] + Taurine [cytosol] | several | 3.6.3.36 | gene-HLX51_07605 and gene-HLX51_07600 | -
Gly-Phe ABC transporters | H2O [cytosol] + ATP [cytosol] + Gly-Phe [extracellular space] => ADP [cytosol] + Phosphate [cytosol] + H+ [cytosol] + Gly-Phe [cytosol] | several | 3.A.1.5.- | gene-HLX51_08565 | -
SERt2 | L-Serine [extracellular space] + H+ [extracellular space] <=> L-Serine [cytosol] + H+ [cytosol] | several | 2.A.42.-.- | gene-HLX51_14395 | -
Butyro-betaine ABC transport | H2O [cytosol] + ATP [cytosol] + Butyro-betaine [extracellular space] => ADP [cytosol] + Phosphate [cytosol] + H+ [cytosol] + Butyro-betaine [cytosol] | several | - | gene-HLX51_12735 and gene-HLX51_12730 and gene-HLX51_12725 | -
Gly-Cys ABC transporters | H2O [cytosol] + ATP [cytosol] + Gly-Cys [extracellular space] => ADP [cytosol] + Phosphate [cytosol] + H+ [cytosol] + Gly-Cys [cytosol] | several | 3.A.1.5.- | (gene-HLX51_05810 and gene-HLX51_08570) or gene-HLX51_08565 | -
oligopeptide-transporting ATPase | H2O [cytosol] + ATP [cytosol] + Gly-Gln [extracellular space] => ADP [cytosol] + Phosphate [cytosol] + H+ [cytosol] + Gly-Gln [cytosol] | several | 3.6.3.23 | gene-HLX51_08565 | -
ecotine transport in via ABC system | H2O [cytosol] + ATP [cytosol] + Ectoine [extracellular space] => ADP [cytosol] + Phosphate [cytosol] + H+ [cytosol] + Ectoine [cytosol] | several | - | gene-HLX51_05335 or gene-HLX51_05340 or gene-HLX51_05330 | -
ZN2t4 | Zn2+ [cytosol] + H+ [extracellular space] + K+ [extracellular space] <=> Zn2+ [extracellular space] + H+ [cytosol] + K+ [cytosol] | several | - | gene-HLX51_02425 | -
Gly-Try ABC transporters | H2O [cytosol] + ATP [cytosol] + Gly-Tyr [extracellular space] => ADP [cytosol] + Phosphate [cytosol] + H+ [cytosol] + Gly-Tyr [cytosol] | several | 3.A.1.5.- | gene-HLX51_08565 | -
ATP phosphohydrolase (ferric-ion-transporting) | H2O [cytosol] + ATP [cytosol] + fe3 [extracellular space] => ADP [cytosol] + Phosphate [cytosol] + H+ [cytosol] + fe3 [cytosol] | several | 3.6.3.30 | - | -
nonpolar-amino-acid-transporting ATPase | H2O [cytosol] + ATP [cytosol] + L-Proline [extracellular space] => ADP [cytosol] + Phosphate [cytosol] + H+ [cytosol] + L-Proline [cytosol] | several | 3.6.3.22 | gene-HLX51_08630 | -
phosphonate-transporting ATPase | H2O [cytosol] + ATP [cytosol] + Phosphonate [extracellular space] => ADP [cytosol] + Phosphate [cytosol] + H+ [cytosol] + Phosphonate [cytosol] | several | 7.3.2.2, 3.6.3.28 | gene-HLX51_02915 or gene-HLX51_02910 or gene-HLX51_02905 | -
arsenobetaine transport in via ABC system | H2O [cytosol] + ATP [cytosol] + ARSENOBETAINE [extracellular space] => ADP [cytosol] + Phosphate [cytosol] + H+ [cytosol] + ARSENOBETAINE [cytosol] | several | - | gene-HLX51_12735 and gene-HLX51_12730 and gene-HLX51_12725 | -
L-methionine S-oxide transport via ABC system | H2O [cytosol] + ATP [cytosol] + L-Methionine S-oxide [extracellular space] => ADP [cytosol] + Phosphate [cytosol] + H+ [cytosol] + L-Methionine S-oxide [cytosol] | several | - | gene-HLX51_09350 and gene-HLX51_14725 and gene-HLX51_14720 and gene-HLX51_09355 and gene-HLX51_14715 | -
oligopeptide-transporting ATPase | H2O [cytosol] + ATP [cytosol] + Ala-Leu [extracellular space] => ADP [cytosol] + Phosphate [cytosol] + H+ [cytosol] + Ala-Leu [cytosol] | several | 3.6.3.23 | gene-HLX51_08565 | -
cadminum transport out via antiport | H+ [extracellular space] + K+ [extracellular space] + Cd2+ [cytosol] <=> H+ [cytosol] + K+ [cytosol] + Cd2+ [extracellular space] | several | - | gene-HLX51_02425 | -
cysteate transport via ABC system | H2O [cytosol] + ATP [cytosol] + L-Cysteate [extracellular space] => ADP [cytosol] + Phosphate [cytosol] + H+ [cytosol] + L-Cysteate [cytosol] | several | - | gene-HLX51_07605 and gene-HLX51_07600 | -
oligopeptide-transporting ATPase | H2O [cytosol] + ATP [cytosol] + gly-asp-L [extracellular space] => ADP [cytosol] + Phosphate [cytosol] + H+ [cytosol] + gly-asp-L [cytosol] | several | 3.6.3.23 | gene-HLX51_08565 | -
MOPS transport via ABC system | H2O [cytosol] + ATP [cytosol] + MOPS [extracellular space] => ADP [cytosol] + Phosphate [cytosol] + H+ [cytosol] + MOPS [cytosol] | several | - | gene-HLX51_07605 and gene-HLX51_07600 | -
Dipeptide transport via ABC system (gly-pro-L) | H2O [cytosol] + ATP [cytosol] + gly-pro-L [extracellular space] => ADP [cytosol] + Phosphate [cytosol] + H+ [cytosol] + gly-pro-L [cytosol] | several | 3.A.1.5.- | gene-HLX51_08565 | -
cytochrome-c oxidase (H+/e- = 2) | 0.5 O2 [cytosol] + 6 H+ [cytosol] + 2 Cytochrome c2+ [cytosol] => H2O [cytosol] + 4 H+ [extracellular space] + 2 Cytochrome c3+ [cytosol] | several | 1.9.3.1 | gene-HLX51_00275 and gene-HLX51_00280 and gene-HLX51_00320 | -
Gly-Leu ABC transporters | H2O [cytosol] + ATP [cytosol] + Gly-Leu [extracellular space] => ADP [cytosol] + Phosphate [cytosol] + H+ [cytosol] + Gly-Leu [cytosol] | several | 3.A.1.5.- | gene-HLX51_08565 | -
Biotin ABC transporter | H2O [cytosol] + ATP [cytosol] + BIOT [extracellular space] => ADP [cytosol] + Phosphate [cytosol] + H+ [cytosol] + BIOT [cytosol] | several | - | (gene-HLX51_14385 and gene-HLX51_14860) or gene-HLX51_14875 | -
ABC-type manganese permease complex | H2O [cytosol] + ATP [cytosol] + Mn2+ [extracellular space] => ADP [cytosol] + Phosphate [cytosol] + Mn2+ [cytosol] + H+ [cytosol] | several | 3.6.3.35 | gene-HLX51_02205 and gene-HLX51_02220 and gene-HLX51_08655 and gene-HLX51_08665 and gene-HLX51_02215 and gene-HLX51_08660 and gene-HLX51_02210 | -
Dipeptide transport via ABC system (gly-glu) | H2O [cytosol] + ATP [cytosol] + gly-glu-L [extracellular space] => ADP [cytosol] + Phosphate [cytosol] + H+ [cytosol] + gly-glu-L [cytosol] | several | - | gene-HLX51_08565 | -
oligopeptide-transporting ATPase | H2O [cytosol] + ATP [cytosol] + Ala-Gln [extracellular space] => ADP [cytosol] + Phosphate [cytosol] + H+ [cytosol] + Ala-Gln [cytosol] | several | 3.6.3.23 | gene-HLX51_08565 | -
Dipeptide transport via ABC system (met-ala) | H2O [cytosol] + ATP [cytosol] + met-L-ala-L [extracellular space] => ADP [cytosol] + Phosphate [cytosol] + H+ [cytosol] + met-L-ala-L [cytosol] | several | 3.A.1.5.- | gene-HLX51_08565 | -
Dipeptide transport via ABC system (gly-asn) | H2O [cytosol] + ATP [cytosol] + gly-asn-L [extracellular space] => ADP [cytosol] + Phosphate [cytosol] + H+ [cytosol] + gly-asn-L [cytosol] | several | 3.A.1.5.- | gene-HLX51_08565 | -
thymine transport in/out via proton symport | H+ [extracellular space] + Thymine [extracellular space] <=> H+ [cytosol] + Thymine [cytosol] | several | - | gene-HLX51_05840 | -
oligopeptide-transporting ATPase | H2O [cytosol] + ATP [cytosol] + Ala-His [extracellular space] => ADP [cytosol] + Phosphate [cytosol] + H+ [cytosol] + Ala-His [cytosol] | several | 3.6.3.23 | gene-HLX51_08565 | -
thiamine transport via ABC system | H2O [cytosol] + ATP [cytosol] + Thiamin [extracellular space] => ADP [cytosol] + Phosphate [cytosol] + H+ [cytosol] + Thiamin [cytosol] | several | 7.6.2.p | gene-HLX51_13600 or (gene-HLX51_03450 and gene-HLX51_03455) | -
Pyridoxal transport | Pyridoxal [extracellular space] <=> Pyridoxal [cytosol] | several | - | - | -
PHEt6 | H+ [extracellular space] + L-Phenylalanine [extracellular space] <=> L-Phenylalanine [cytosol] + H+ [cytosol] | several | 2.A.3.1.- | - | -
L-tryptophan transport in via proton symport | L-Tryptophan [extracellular space] + H+ [extracellular space] <=> H+ [cytosol] + L-Tryptophan [cytosol] | several | 2.A.3.1.- | - | -
folate transport via proton simport | H+ [extracellular space] + Folate [extracellular space] <=> Folate [cytosol] + H+ [cytosol] | several | - | - | -
L-lysine transport out via proton antiport reversible | H+ [extracellular space] + L-Lysine [cytosol] <=> H+ [cytosol] + L-Lysine [extracellular space] | several | - | - | -
Heme transport via ABC system | Heme [extracellular space] + H2O [cytosol] + ATP [cytosol] <=> Phosphate [cytosol] + ADP [cytosol] + H+ [cytosol] + Heme [cytosol] | several | - | - | -
THRt2 | L-Threonine [extracellular space] + H+ [extracellular space] <=> L-Threonine [cytosol] + H+ [cytosol] | several | - | - | -
riboflavin transport in via proton symport | H+ [extracellular space] + Riboflavin [extracellular space] <=> Riboflavin [cytosol] + H+ [cytosol] | several | - | - | -

Subsystem: Transport